One subsystem of 592978.41 (emmamglass/ProbioticsAndWomensHealth), a genome-scale metabolic model of Mediterraneibacter faecis: 15 reactions and 19 genes.
The model file names no subsystems; reactions are grouped by the subsystem or pathway that their identifiers have in BiGG, VMH, KEGG or MetaCyc, so a group may be only a fragment of its pathway.
Gene identifiers with a prefix, such as run:DR864_08895, appear to be sequence matches in KEGG and can belong to other species.

1. NAD diphosphatase, EC 3.6.1.22, 3.6.1.9
   H2O + NAD => AMP + 2 H+ + Nicotinamide ribonucleotide  (cytosol)
   Genes: run:DR864_08895 or rto:RTO_05440

2. Nicotinamide ribonucleotide phosphohydrolase, EC 3.1.3.5
   Nicotinamide ribonucleotide + H2O <=> N-Ribosylnicotinamide + Phosphate  (cytosol)
   Genes: rto:RTO_06770 or rto:RTO_32430 or bih:BIP78_1623 or cpy:Cphy_1981 or paen:P40081_07590

3. N-ribosylnicotinamide ribohydrolase, EC 3.2.2.-, 3.2.2.1
   H2O + N-Ribosylnicotinamide => Nicotinamide + beta-D-Ribofuranose + H+  (cytosol)
   Genes: obj:EIO64_09540

4. N-Ribosylnicotinamide:orthophosphate ribosyltransferase, EC 2.4.2.1
   Phosphate + N-Ribosylnicotinamide <=> H+ + Nicotinamide + Ribose 1-phosphate  (cytosol)
   Genes: rto:RTO_23420

5. Nicotinate D-ribonucleoside:orthophosphate ribosyltransferase, EC 2.4.2.1
   Nicotinate D-ribonucleoside + Phosphate <=> H+ + Niacin + Ribose 1-phosphate  (cytosol)
   Genes: rto:RTO_23420

6. Nicotinate Phosphoribosyltransferase, EC 2.4.2.11
   PPi + Nicotinate ribonucleotide <=> PRPP + Niacin  (cytosol)
   Genes: aaxa:NCTC10138_01451 or rto:RTO_23140

7. Nicotinamide-D-ribonucleotide amidohydrolase, EC 3.5.1.42
   H2O + Nicotinamide ribonucleotide <=> NH3 + Nicotinate ribonucleotide  (cytosol)
   Genes: rto:RTO_27560

8. Nicotinate D-ribonucleotide phosphohydrolase, EC 3.1.3.5
   H2O + Nicotinate ribonucleotide => Nicotinate D-ribonucleoside + Phosphate  (cytosol)
   Genes: rto:RTO_06770 or rto:RTO_32430 or bih:BIP78_1623 or cpy:Cphy_1981 or paen:P40081_07590

9. Deamino-NAD+ nucleotidohydrolase, EC 3.6.1.22, 3.6.1.9
   Deamido-NAD + H2O <=> AMP + 2 H+ + Nicotinate ribonucleotide  (cytosol)
   Genes: run:DR864_08895 or rto:RTO_05440

10. Atp:Nicotinamide-Nucleotide Adenylyltransferase, Nucleus, EC 2.7.7.1, 2.7.7.18
   ATP + Nicotinate ribonucleotide => PPi + Deamido-NAD  (cytosol)
   Genes: rgn:RGna_03145 or bfi:CIY_18840 or mul:MUL_3692

11. Nad(+) Synthase (Glutamine-Hydrolysing), EC 6.3.5.1
   H2O + ATP + L-Glutamine + Deamido-NAD => NAD + PPi + AMP + L-Glutamate + 2 H+  (cytosol)
   Genes: rto:RTO_24150

12. Atp:Nicotinamide-Nucleotide Adenylyltransferase, Nucleus, EC 2.7.7.1, 2.7.7.18
   ATP + Nicotinamide ribonucleotide <=> NAD + PPi  (cytosol)
   Genes: rgn:RGna_03145 or bfi:CIY_18840 or mul:MUL_3692

13. L-Aspartate Oxidase, EC 1.4.3.16
   O2 + L-Aspartate => Iminoaspartate + H2O2  (cytosol)
   Genes: rto:RTO_13580

14. Quinolinate Synthase, EC 2.5.1.72
   Glycerone-phosphate + Iminoaspartate => 2 H2O + Phosphate + H+ + Quinolinate  (cytosol)
   Genes: rto:RTO_13570

15. Rxnbwi-19.X, EC 2.7.1.23
   ATP + NAD <=> NADP + ADP + H+  (cytosol)
   Genes: rto:RTO_19760

Genes: rto:RTO_06770, rto:RTO_32430, bih:BIP78_1623, cpy:Cphy_1981, paen:P40081_07590, rto:RTO_27560, run:DR864_08895, rto:RTO_05440, aaxa:NCTC10138_01451, rto:RTO_23140, obj:EIO64_09540, rto:RTO_13580, rgn:RGna_03145, bfi:CIY_18840, mul:MUL_3692, rto:RTO_24150, rto:RTO_23420, rto:RTO_13570, rto:RTO_19760

Subsystem: Nicotinate and nicotinamide metabolism